A KEGG organism pathway
Organism: Cronobacter sakazakii Sp291 (Prokaryotes > Bacteria > Enterobacteria > Cronobacter)
Genes are placed on KEGG's reference pathway by orthology. The organism may not use every step.

Reactions:
- L-Leucine <=> 4-Methyl-2-oxopentanoate. L-Leucine + 2-Oxoglutarate <=> 4-Methyl-2-oxopentanoate + L-Glutamate (R01090, EC 2.6.1.42). Catalysed by branched-chain amino acid aminotransferase: CSSP291_17525.
- Enzyme N6-(dihydrolipoyl)lysine => Enzyme N6-(lipoyl)lysine. Enzyme N6-(dihydrolipoyl)lysine + NAD+ <=> Enzyme N6-(lipoyl)lysine + NADH + H+ (R07618, EC 1.8.1.4). Catalysed by dihydrolipoyl dehydrogenase: CSSP291_14905.
- 2-Methylbut-2-enoyl-CoA => (2S,3S)-3-Hydroxy-2-methylbutanoyl-CoA. (2S,3S)-3-Hydroxy-2-methylbutanoyl-CoA <=> 2-Methylbut-2-enoyl-CoA + H2O (R04204, EC 4.2.1.17). Catalysed by 3-hydroxyacyl-CoA dehydrogenase / enoyl-CoA hydratase / 3-hydroxybutyryl-CoA epimerase: fadJ (CSSP291_04480); 3-hydroxyacyl-CoA dehydrogenase / enoyl-CoA hydratase / 3-hydroxybutyryl-CoA epimerase / enoyl-CoA isomerase: fadB (CSSP291_17190).
- (2S,3S)-3-Hydroxy-2-methylbutanoyl-CoA <=> 2-Methylacetoacetyl-CoA. (2S,3S)-3-Hydroxy-2-methylbutanoyl-CoA + NAD+ <=> 2-Methylacetoacetyl-CoA + NADH + H+ (R04203, EC 1.1.1.35). Catalysed by 3-hydroxyacyl-CoA dehydrogenase / enoyl-CoA hydratase / 3-hydroxybutyryl-CoA epimerase: fadJ; 3-hydroxyacyl-CoA dehydrogenase / enoyl-CoA hydratase / 3-hydroxybutyryl-CoA epimerase / enoyl-CoA isomerase: fadB.
- 2-Methylacetoacetyl-CoA => Propanoyl-CoA + Acetyl-CoA. Propanoyl-CoA + Acetyl-CoA <=> CoA + 2-Methylacetoacetyl-CoA (R00927, EC 2.3.1.16). Catalysed by acetyl-CoA acyltransferase: fadI (CSSP291_04475), fadA (CSSP291_17195).
- Acetyl-CoA <=> Acetoacetyl-CoA. 2 Acetyl-CoA <=> CoA + Acetoacetyl-CoA (R00238, EC 2.3.1.16, 2.3.1.9). Catalysed by acetyl-CoA C-acetyltransferase: CSSP291_02345; acetyl-CoA acyltransferase: fadI, fadA.
- 2-Methylprop-2-enoyl-CoA => (S)-3-Hydroxyisobutyryl-CoA. 2-Methylprop-2-enoyl-CoA + H2O <=> (S)-3-Hydroxyisobutyryl-CoA (R04224, EC 4.2.1.17). Catalysed by 3-hydroxyacyl-CoA dehydrogenase / enoyl-CoA hydratase / 3-hydroxybutyryl-CoA epimerase: fadJ; 3-hydroxyacyl-CoA dehydrogenase / enoyl-CoA hydratase / 3-hydroxybutyryl-CoA epimerase / enoyl-CoA isomerase: fadB.
- 3-Methylcrotonyl-CoA <=> 3-Hydroxyisovaleryl-CoA. 3-Hydroxyisovaleryl-CoA <=> 3-Methylcrotonyl-CoA + H2O (R04137, EC 4.2.1.17). Catalysed by 3-hydroxyacyl-CoA dehydrogenase / enoyl-CoA hydratase / 3-hydroxybutyryl-CoA epimerase: fadJ; 3-hydroxyacyl-CoA dehydrogenase / enoyl-CoA hydratase / 3-hydroxybutyryl-CoA epimerase / enoyl-CoA isomerase: fadB.
- L-Valine <=> 3-Methyl-2-oxobutanoic acid. L-Valine + 2-Oxoglutarate <=> 3-Methyl-2-oxobutanoic acid + L-Glutamate (R01214, EC 2.6.1.42). Catalysed by branched-chain amino acid aminotransferase: CSSP291_17525.
- 2-Methyl-3-oxopropanoate => Propanoyl-CoA. 2-Methyl-3-oxopropanoate + CoA + NAD+ <=> Propanoyl-CoA + CO2 + NADH + H+ (R00922, EC 1.2.1.27). Catalysed by malonate-semialdehyde dehydrogenase (acetylating) / methylmalonate-semialdehyde dehydrogenase: CSSP291_14190.
- L-Isoleucine <=> (S)-3-Methyl-2-oxopentanoic acid. L-Isoleucine + 2-Oxoglutarate <=> (S)-3-Methyl-2-oxopentanoic acid + L-Glutamate (R02199, EC 2.6.1.42). Catalysed by branched-chain amino acid aminotransferase: CSSP291_17525.
- L-3-Aminoisobutanoate <=> (S)-Methylmalonate semialdehyde. L-3-Aminoisobutanoate + 2-Oxoglutarate <=> (S)-Methylmalonate semialdehyde + L-Glutamate (R04188, EC 2.6.1.22). Catalysed by 4-aminobutyrate aminotransferase / (S)-3-amino-2-methylpropionate transaminase / 5-aminovalerate transaminase: CSSP291_05725.

Name of this pathway: Valine, leucine and isoleucine degradation - Cronobacter sakazakii Sp291
KEGG pathway csz00280
Class: Metabolism > Amino acid metabolism
